1265.0 (lanl/friendlyNets): superpathway of chorismate metabolism
Organism: Ruminococcus flavefaciens
3 reactions and 1 gene.
The model file names no subsystems; reactions are grouped by the subsystem or pathway that their identifiers have in BiGG, VMH, KEGG or MetaCyc, so a group may be only a fragment of its pathway.

reaction | equation | compartment | EC | gene rule | PMID
rxn00299_c0: GTP 7,8-8,9-dihydrolase | H2O + GTP => Formate + H+ + 7,8-Dihydroneopterin 3'-triphosphate | cytosol | 3.5.4.16 | MCM1230342.1 | -
rxn08333_c0: 1,4-dihydroxy-2-naphthoate octaprenyltransferase | 1-4-Dihydroxy-2-naphthoate + Farnesylfarnesylgeraniol => CO2 + PPi + 2-Demethylmenaquinol 8 | cytosol | 2.5.1.74 | - | -
rxn40674_c0: 5-demethylubiquinone-8 methyltransferase | S-Adenosyl-L-methionine + 2-Octaprenyl-3-methyl-5-hydroxy-6-methoxy-1,4-benzoquinone => S-Adenosyl-homocysteine + H+ + Ubiquinol-8 | cytosol | 2.1.1.64 | - | -